One subsystem of AGORA2 Escherichia coli 89 0511, a genome-scale metabolic model of Escherichia coli 89 0511, version 2.01: 7 reactions and 6 genes.

1. (S)-3-Hydroxybutanoyl-coa[c] 3-epimerase, EC 5.1.2.3
   (S)-3-hydroxybutanoyl-CoA(4-) <=> (R)-3-hydroxybutanoyl-CoA(4-)  (cytosol)
   Genes: (BE19_RS10545 or BE19_RS02885) or (BE19_RS02885 or BE19_RS10545)

2. Acetyl-CoA:acetoacetyl-CoA transferase, reversible, EC 2.8.3.8
   Acetoacetyl-CoA + Acetate <=> Acetoacetate + Acetyl-CoA  (cytosol)
   Genes: BE19_RS14040 and BE19_RS14040

3. Acetyl-CoA:butyrate-CoA transferase, reversible, EC 2.8.3.8
   Acetate + Butanoyl-CoA <=> Acetyl-CoA + Butyrate  (cytosol)
   Genes: BE19_RS14040 and BE19_RS14040

4. glutaryl-CoA dehydrogenase, EC 1.3.8.6
   Flavin adenine dinucleotide oxidized + glutaryl-CoA(5-) + proton => crotonoyl-CoA(4-) + Carbon dioxide + Flavin adenine dinucleotide reduced  (cytosol)

5. acyl-CoA dehydrogenase (butanoyl-CoA), EC 1.3.8.1
   crotonoyl-CoA(4-) + proton + Nicotinamide adenine dinucleotide - reduced <=> Butanoyl-CoA + Nicotinamide adenine dinucleotide  (cytosol)
   Genes: BE19_RS23225

6. malate decarboxylating oxidoreductase (decarboxylating), EC 1.1.1.83
   D-Malate + Nicotinamide adenine dinucleotide => Carbon dioxide + Nicotinamide adenine dinucleotide - reduced + Pyruvate  (cytosol)
   Genes: BE19_RS13510 and BE19_RS13510

7. succinate-semialdehyde dehydrogenase (NADP), reversible, EC 1.2.1.16
   Water + Nicotinamide adenine dinucleotide phosphate + Succinic semialdehyde <=> 2 proton + Nicotinamide adenine dinucleotide phosphate - reduced + Succinate  (cytosol)
   Genes: BE19_RS08925

Genes: BE19_RS10545, BE19_RS02885, BE19_RS14040, BE19_RS23225, BE19_RS13510, BE19_RS08925

Subsystem: Butanoate metabolism